One subsystem of unknown_taxon_SEED_model (freiburgermsu/CommScores), a genome-scale metabolic model of an organism or community that the file does not name: 4 reactions and 16 genes.
The model file names no subsystems; reactions are grouped by the subsystem or pathway that their identifiers have in BiGG, VMH, KEGG or MetaCyc, so a group may be only a fragment of its pathway.

1. ATP:D-ribulose-5-phosphate 1-phosphotransferase, EC 2.7.1.19
   ATP + D-Ribulose5-phosphate => ADP + H+ + D-Ribulose 1,5-bisphosphate  (cytosol)
   Genes: PAg2_S8_assembly.RAST.CDS.2763

2. Sedoheptulose 1,7-bisphosphate D-glyceraldehyde-3-phosphate-lyase, EC 4.1.2.-, 4.1.2.13
   Sedoheptulose 1,7-bisphosphate <=> Glycerone-phosphate + D-Erythrose4-phosphate  (cytosol)
   Genes: PAg2_S8_assembly.RAST.CDS.2330 or PAg2_S8_assembly.RAST.CDS.2330_mRNA

3. D fructose 6 phosphate D erythrose 4 phosphate lyase adding phosphate acetyl phosphate forming, EC 4.1.2.22
   Phosphate + D-fructose-6-phosphate <=> H2O + Acetylphosphate + D-Erythrose4-phosphate  (cytosol)
   Genes: PAg2_S8_assembly.RAST.CDS.2576

4. D Fructose 6 phosphate D glyceraldehyde 3 phosphate glycolaldehyde transferase, EC 2.2.1.1
   D-fructose-6-phosphate + Glyceraldehyde3-phosphate <=> D-Xylulose5-phosphate + D-Erythrose4-phosphate  (cytosol)
   Genes: (PAg2_S8_assembly.RAST.CDS.2333 or PAg2_S8_assembly.RAST.CDS.2333_mRNA or PAg2_S8_assembly.RAST.CDS.3479 or PAg2_S8_assembly.RAST.CDS.3479_mRNA) or (PAg2_S8_assembly.RAST.CDS.1606 or PAg2_S8_assembly.RAST.CDS.1606_mRNA or PAg2_S8_assembly.RAST.CDS.420 or PAg2_S8_assembly.RAST.CDS.420_mRNA) or (PAg2_S8_assembly.RAST.CDS.1607 or PAg2_S8_assembly.RAST.CDS.1607_mRNA or PAg2_S8_assembly.RAST.CDS.419 or PAg2_S8_assembly.RAST.CDS.419_mRNA)

Subsystem: Carbon fixation in photosynthetic organisms